Cardiolipin Biosynthesis CL(12:0/12:0/16:1(11Z)/22:0) (SMP0005175, PW005973)

Organism: Saccharomyces cerevisiae
Category: Metabolic

Description:
The biosynthesis of cardiolipin (CL) begins in the endoplasmic reticulum. Glycerone phosphate interacts with an NADPH resulting in the release of NADP and glycerol 3-phosphate. Glycerol 3-phosphate reacts with glycerol-3-phosphate O-acyltransferase resulting in the release of 1-acyl-sn-glycerol 3-phosphate (lysophosphatidic acid or LysoPA). The resulting compound reacts with an acyl-CoA via lysophosphatidate acyltransferase, resulting in the release of a phosphatidic acid (PA or 1,2-diacyl-sn-glycerol 3-phosphate). Phosphatidic acid is transported to the mitochondrial outer membrane. Once in, it gets transported into the mitochondrial inner membrane. The phosphatidic acid reacts with cytidine triphosphate through a phosphatidate cytidyltransferase resulting in the release of a CDP-diacylglycerol (CDP-DG). The resulting compound reacts with a glycerol 3-phosphate through a CDP-diacylglycerol-glycerol-3-phosphate 3-phosphatidyltransferase resulting in the release of cytidine monophosphate and phosphatidylglycerophosphate (PGP). PGP reacts with phosphatidylglycerophosphatase GEP4 resulting in the release of phosphatidylglycerol (PG). PG reacts with a CDP-DG through a cardiolipin synthase resulting in the release of CL and cytidine monophosphate. Cardiolipin remodelling begins with the removal of an acyl chain to form 1-monolysocardiolipin (1-MLCL) via the lipase Cld1p. This is followed by the enzyme Taz1p transferring an acyl chain from a phospholipid (e.g. phosphatidylcholine) to reform cardiolipin.

Proteins:
Glycerol-3-phosphate O-acyltransferase 2 (GPT2, P36148); Glycerol-3-phosphate O-acyltransferase 1 (SCT1, P32784); acyl-CoA:lyso-phospholipid acyltransferase (ALE1, Q08548); Probable 1-acyl-sn-glycerol-3-phosphate acyltransferase (SLC1, P33333); Lipase 4 (TGL4, P36165); Lysophosphatidic acid:oleoyl-CoA acyltransferase 1 (LOA1, Q06508); Lipase 5 (TGL5, Q12043); CDP-diacylglycerol--glycerol-3-phosphate 3-phosphatidyltransferase (PGS1, P25578); Phosphatidate cytidylyltransferase, mitochondrial (TAM41, P53230); Phosphatidylglycerophosphatase GEP4, mitochondrial (GEP4, P38812); Protein UPS1, mitochondrial (UPS1, Q05776); Mitochondrial distribution and morphology protein 34 (MDM34, P53083); Phosphatidate cytidylyltransferase (CDS1, P38221); Mitochondrial distribution and morphology protein 35 (MDM35, O60200); Maintenance of mitochondrial morphology protein 1 (MMM1, P41800); Mitochondrial distribution and morphology protein 10 (MDM10, P18409); Mitochondrial distribution and morphology protein 12 (MDM12, Q92328); Cardiolipin synthase (CMP-forming) (CRD1, Q07560); lipase Cldp1 (CENPK1137D_3078, N1P9W4); transacylase Taz1p (CENPK1137D_1833, N1NWI7)

Metabolites:
(2E)-Hexadecenoyl-CoA; 1-MLCL(0:0/16:0/16:0/16:0); 1-palmitoylglycerol 3-phosphate; 2-MLCL(16:0/16:0/16:0/0:0); CDP-DG(12:0/12:0); CDP-DG(16:1(11Z)/22:0); CL(12:0/12:0/16:1(11Z)/22:0); Coenzyme A; Cytidine monophosphate; Cytidine triphosphate; Glycerol 3-phosphate; Glycerone phosphate; Hydrogen Ion; NADP; NADPH; PA(12:0/12:0); PG(12:0/12:0); PGP(12:0/12:0); Palmityl-CoA; Phosphate; Pyrophosphate; Water

Steps:
1. Hydrogen Ion + Glycerone phosphate + NADPH => NADP + Glycerol 3-phosphate
2. (2E)-Hexadecenoyl-CoA + Glycerol 3-phosphate => Coenzyme A + 1-palmitoylglycerol 3-phosphate; catalysed by Glycerol-3-phosphate O-acyltransferase (GPT2, SCT1)
3. Palmityl-CoA + 1-palmitoylglycerol 3-phosphate => Coenzyme A + PA(12:0/12:0); catalysed by oleoyl-CoA: lysophosphatidate acyltransferase (LOA1, ALE1, TGL4, SLC1, TGL5)
4. Transport: PA(12:0/12:0) [Endoplasmic Reticulum] => PA(12:0/12:0) [Mitochondrial Outer Membrane]; transporter: ERMES COMPLEX (MMM1, MDM12, MDM10, MDM34)
5. Transport: PA(12:0/12:0) [Mitochondrial Outer Membrane] => PA(12:0/12:0) [Inner Membrane]; transporter: Ups1/Mdm35p heterodimer (UPS1, MDM35)
6. Cytidine triphosphate + Hydrogen Ion + PA(12:0/12:0) => CDP-DG(12:0/12:0) + Pyrophosphate; catalysed by Phosphatidate cytidylyltransferase (CDS1, TAM41); EC 2.7.7.41
7. CDP-DG(12:0/12:0) + Glycerol 3-phosphate => Cytidine monophosphate + PGP(12:0/12:0) + Hydrogen Ion; catalysed by CDP-diacylglycerol--glycerol-3-phosphate 3-phosphatidyltransferase (PGS1); EC 2.7.8.5
8. Water + PGP(12:0/12:0) => PG(12:0/12:0) + Phosphate; catalysed by Phosphatidylglycerophosphatase GEP4, mitochondrial (GEP4); EC 3.1.3.27
9. PG(12:0/12:0) + CDP-DG(16:1(11Z)/22:0) => Cytidine monophosphate + Hydrogen Ion + CL(12:0/12:0/16:1(11Z)/22:0); catalysed by Cardiolipin synthase (CMP-forming) (CRD1); EC 2.7.8.41
10. CL(12:0/12:0/16:1(11Z)/22:0) => CL(12:0/12:0/16:1(11Z)/22:0) (the change is not specified)
11. CL(12:0/12:0/16:1(11Z)/22:0) => 1-MLCL(0:0/16:0/16:0/16:0); catalysed by lipase Cldp1 (CENPK1137D_3078)
12. 1-MLCL(0:0/16:0/16:0/16:0) => 2-MLCL(16:0/16:0/16:0/0:0)
13. 2-MLCL(16:0/16:0/16:0/0:0) => 2-MLCL(16:0/16:0/16:0/0:0) (the change is not specified)
14. 2-MLCL(16:0/16:0/16:0/0:0) => CL(12:0/12:0/16:1(11Z)/22:0); catalysed by transacylase Taz1p (CENPK1137D_1833)